Pathway: Butanoate metabolism - Rickettsia slovaca 13-B
KEGG pathway rsv00650
Organism: Rickettsia slovaca 13-B (Prokaryotes > Bacteria > Alphaproteobacteria > Rickettsia)
Derived from the reference map by orthology, which does not show that the pathway is active here.
Class: Metabolism > Carbohydrate metabolism

## Reactions
* Acetyl-CoA <=> Acetoacetyl-CoA. 2 Acetyl-CoA <=> CoA + Acetoacetyl-CoA (R00238, EC 2.3.1.9). Catalysed by acetyl-CoA C-acetyltransferase: paaJ (Rsl_1306).
* Acetoacetate <=> Acetoacetyl-CoA. Succinyl-CoA + Acetoacetate <=> Succinate + Acetoacetyl-CoA (R00410, EC 2.8.3.5). Catalysed by 3-oxoacid CoA-transferase subunit A: scoA (Rsl_1042); 3-oxoacid CoA-transferase subunit B: scoB (Rsl_1043).
* Succinate <=> Fumarate. Quinone + Succinate <=> Hydroquinone + Fumarate (R02164, EC 1.3.5.1). Catalysed by succinate dehydrogenase flavoprotein subunit: sdhA (Rsl_205); succinate dehydrogenase iron-sulfur subunit: sdhB (Rsl_88); succinate dehydrogenase cytochrome b subunit: sdhC (Rsl_203); succinate dehydrogenase membrane anchor subunit: sdhD (Rsl_204).
